One subsystem of ecModel_batch (SysBioChalmers/EnzymeConstrained_humanModels), a genome-scale metabolic model of Homo sapiens: 3 reactions and 1 gene.

reaction | equation | compartment | EC | gene rule | PMID
Carbon-Dioxide:Ammonia Ligase (ADP-Forming, Carbamate-Phosphorylating)  (No1) | 2 ATP [mitochondria] + CO2 [mitochondria] + H2O [mitochondria] + NH4+ [mitochondria] + 0.0053419 prot_P31327 [extracellular] → 2 ADP [mitochondria] + carbamoyl-phosphate [mitochondria] + 3 H+ [mitochondria] + Pi [mitochondria] | several | - | CPS1 | -
RE0691 | 4-aminobutanal → 1-pyrroline + H2O | cytosol | 2.6.1.82 | - | -
RE0691C (reversible) | 1-pyrroline + H2O → 4-aminobutanal | cytosol | 2.6.1.82 | - | -

Subsystem: Urea cycle